Exchange/demand reaction in Mus musculus (part 2 of 2)
Subsystem of ftINIT_iMiceBrain (BaloniLab/iMiceBrain), a genome-scale metabolic model of Mus musculus. It holds 1787 reactions and 3 genes.

reaction | equation | compartment | EC | gene rule | PMID
Boundary reactions, extracellular, both ways: Alanyl-Arginyl-Glycine; Alanyl-Asparaginyl-Leucine; Alanyl-Glycyl-Lysine; Alanyl-Histidyl-Alanine; Alanyl-Lysine-Threonine; Arginyl-Alanyl-Alanine; Arginyl-Alanine-Phenylalanine; Arginyl-Alanyl-Threonine; Arginyl-Arginine; Arginyl-Arginyl-Lysine; Arginyl-Arginyl-Metheonine; Arginyl-Cystinyl-Glycine; Arginyl-Cystinyl-Serine; Arginyl-Glutamyl-Glutamate; Arginyl-Glutamyl-Proline; Arginyl-Glycyl-Glycine; Arginyl-Histidyl-Threonine; Arginyl-Leucyl-Phenylalanine; Arginyl-Lysyl-Aspartate; Arginyl-Phenylalanine-Arginine; Arginyl-Prolyl-Methionine; Arginyl-Prolyl-Threonine; Arginyl-Seryl-Serine; Argtyrval; Arginyl-Valyl-Cysteine; Arginyl-Valyl-Tryptophan; Asparaginyl-Asparaginyl-Arginine; Asparaginyl-Cysteinyl-Cysteine; Asparaginyl-Methionyl-Proline; Asparaginyl-Phenylalanyl-Aspartate; Asparaginyl-Phenylalanyl-Cysteine; Asparaginyl-Tyrosyl-Glycine; Asparaginyl-Tyrosyl-Phenylalanine; Asparaginyl-Tyrosyl-Threonine; Asparaginyl-Alanyl-Arginine; Aspartyl-Asparaginyl-Glutamate; Aspartyl-Glutamate; Aspartyl-Glutamyl-Proline; Aspartyl-Glutamyl-Tryptophan; Aspartyl-Histidyl-Cysteine; Aspartyl-Histidyl-Proline; Aspartyl-Lysyl-Glutamate; Aspartyl-Lysyl-Histidine; Aspartyl-Methionyl-Aspartate; Aspartyl-Prolyl-Lysine; Aspartyl-Valyl-Asparagine; Cystyl-Asparaginyl-Methionine; Cystyl-Aspartyl-Phenylalanine; Cystyl-Cysteine; Cystyl-Glutaminyl-Methionine; Cystyl-Glutamyl-Histidine; Cystyl-Glutamyl-Tryptophan; Cystyl-Leucyl-Threonine; Cystyl-Seryl-Methionine; Cystyl-Tyrosyl-Asparagine; Glutaminyl-Asparaginyl-Glutamine; Glutaminyl-Histidyl-Histidine; Glutaminyl-Histidyl-Lysine; Glutaminyl-Lysyl-Lysine; Glutaminyl-Lysyl-Tryptophan; Glutaminyl-Prolyl-Glutamate; Glutaminyl-Tryptophanyl-Glutamate; Glutaminyl-Tyrosyl-Leucine; Glutaminyl-Arginyl-Leucine; Glutaminyl-Asparaginyl-Leucine; Glutamyl-Glutamate; Glutamyl-Isoleucyl-Lysine; Glutamyl-Leucine; Glutamyl-Methionine; Glutamyl-Methioninyl-Histidine; Glutamyl-Threonine; Glutamyl-Threonyl-Lysine; Glutamyl-Tryptophanyl-Alanine; Glycyl-Histidyl-Asparagine; Glycyl-Histidyl-Lysine; Glycyl-Lysyl-Cysteine; Glycyl-Lysyl-Phenylalanine; Glycyl-Tyrosyl-Lysine; Glycyl-Valyl-Histidine; Histidyl-Arginyl-Cysteine; Histidyl-Arginyl-Serine; Histidyl-Aspartate; Histidyl-Cystyl-Cysteine; Histidyl-Glutaminyl-Alanine; Histidyl-Glutamate; Histidyl-Glutamyl-Glutamine; Histidyl-Lysyl-Lysine; Histidyl-Histidyl-Lysine; Histidyl-Lysyl-Alanine; Histidyl-Lysyl-Glutamate; Histidyl-Lysyl-Isoleucine; Histidyl-Lysyl-Threonine; Histidyl-Lysyl-Valine; Histidyl-Methionine; Histidyl-Methionyl-Glutamine; Histidyl-Phenylalanyl-Arginine; Histidyl-Prolyl-Lysine; Histidyl-Tryptophanyl-Histidine; Isoleucyl-Arginyl-Isoleucine; Isoleucyl-Asparaginyl-Histidine; Isolecyl-Aspartate; Isolecyl-Glutaminyl-Glutamate; Isolecyl-Glycyl-Arginine; Isolecyl-Prolyl-Lysine; Isolecyl-Seryl-Arginine; Isolecyl-Tryptophanyl-Tyrosine; Leucyl-Alanyl-Arginine; Leucyl-Asparaginyl-Aspartate; Leucyl-Aspartyl-Lysine; Leucyl-Leucyl-Tryptophan; Leucyl-Proline; Leucyl-Prolyl-Arginine; Leucyl-Seryl-Tryptophan; Leucyl-Tryptophan; Leucyl-Tryptophanyl-Arginine; Leucyl-Tyrosyl-Tyrosine; Leucyl-Valine; Lysyl-Arginyl-Leucine; Lysyl-Cysteinyl-Histidine; Lysyl-Glutaminyl-Phenylalanine; Lysyl-Glutamyl-Glutamate; Lysyl-Lysyl-Lysine; Lysyl-Phenylalanyl-Isoleucine; Lysyl-Tryptophanyl-Arginine; Lysyl-Tyrosyl-Isoleucine; Lysyl-Valyl-Phenylalanine; Lysyl-Valyl-Tryptophan; Methionyl-Arginyl-Leucine; Methionyl-Asparaginyl-Tyrosine; Methionyl-Glutaminyl-Tyrosine; Methionyl-Glycyl-Arginine; Methionyl-Histidyl-Lysine; Methionyl-Methionyl-Isoleucine; Methionyl-Phenylalanyl-Arginine; Methionyl-Tryptophanyl-Phenylalanine; Phenylalanyl-Asparaginyl-Methionine; Phenylalanyl-Aspartate; Phenylalanyl-Glutaminyl-Phenylalanine; Phenylalanyl-Leucine; Phenylalanyl-Leucyl-Aspartate; Phenylalanyl-Leucyl-Histidine; Phenylalanyl-Lysyl-Alanine; Phenylalanyl-Lysyl-Proline; Phenylalanyl-Phenylalanine; Phenylalanyl-Phenylalaninyl-Asparagine; Phenylalanyl-Phenylalaninyl-Threonine; Phenylalanyl-Prolyl-Arginine; Phenylalanyl-Seryl-Tryptophan; Phenylalanyl-Threonyl-Lysine; Phenylalanyl-Tryptophanyl-Leucine.
Boundary reactions, extracellular, both ways: Phenylalanyl-Tyrosine; Phenylalanyl-Tyrosinyl-Glutamine; Phenylalanyl-Tyrosinyl-Lysine; Prolyl-Arginyl-Aspartate; Prolyl-Arginyl-Cysteine; Prolyl-Asparaginyl-Cysteine; Prolyl-Cysteine; Prolyl-Glutaminyl-Proline; Prolyl-Glutamatsyl-Lysine; Prolyl-Histidine; Prolyl-Histidyl-Tyrosine; Prolyl-Leucyl-Arginine; Prolyl-Lysyl-Proline; Prolyl-Phenylalanine; Prolyl-Prolyl-Arginine; Prolyl-Prolyl-Proline; Prolyl-Tryptophanyl-Lysine; Prolyl-Tryptophanyl-Threonine; Prolyl-Valyl-Glutamine; Seryl-Arginyl-Alanine; Seryl-Arginyl-Tryptophan; Seryl-Cysteinyl-Arginine; Seryl-Glycyl-Glutamate; Seryl-Lysyl-Histidine; Seryl-Phenylalanyl-Lysine; Seryl-Tryptophanyl-Histidine; Threonyl-Arginyl-Tyrosine; Threonyl-Asparaginyl-Tyrosine; Threonyl-Glutaminyl-Glutamate; Threonyl-Glutaminyl-Tyrosine; Threonyl-Histidinyl-Histidine; Threonyl-Isoleucyl-Arginine; Threonyl-Methionyl-Arginine; Threonyl-Phenylalanyl-Arginine; Threonyl-Seryl-Arginine; Threonyl-Threonyl-Arginine; Threonyl-Tyrosyl-Methionine; Tryptophanyl-Alanyl-Proline; Tryptophanyl-Arginyl-Alanine; Tryptophanyl-Aspartyl-Aspartate; Tryptophanyl-Glutaminyl-Glutamine; Tryptophanyl-Glutamyl-Glycine; Tryptophanyl-Glutamyl-Leucine; Tryptophanyl-Glutamyl-Proline; Tryptophanyl-Glutamyl-Tyrosine; Tryptophanyl-Glycyl-Leucine; Tryptophanyl-Glycyl-Phenylalanine; Tryptophanyl-Glycyl-Valine; Tryptophanyl-Histidyl-Methionine; Tryptophanyl-Isoleucyl-Lysine; Tryptophanyl-Isoleucyl-Tryptophan; Tryptophanyl-Leucyl-Valine; Tryptophanyl-Lysine; Tryptophanyl-Methionyl-Arginine; Tryptophanyl-Methionyl-Valine; Tryptophanyl-Phenylalanine; Tryptophanyl-Prolyl-Glycine; Tryptophanyl-Prolyl-Leucine; Tryptophanyl-Prolyl-Valine; Tryptophanyl-Seryl-Tyrosine; Tryptophanyl-Threonyl-Glutamate; Tryptophanyl-Threonyl-Isoleucine; Tryptophanyl-Threonyl-Tyrosine; Tryptophanyl-Tyrosyl-Glutamine; Tryptophanyl-Tyrosyl-Tyrosine; Tryptophanyl-Valyl-Aspartate; Tyrosyl-Alanine; Tyrosyl-Alaninyl-Phenylalanine; Tyrosyl-Arginyl-Glutamate; Tyrosyl-Arginyl-Serine; Tyrosyl-Aspartyl-Arginine; Tyrosyl-Cysteinyl-Glycine; Tyrosyl-Cysteinyl-Threonine; Tyrosyl-Glutamate; Tyrosyl-Leucyl-Arginine; Tyrosyl-Phenylalanyl-Tyrosine; Tyrosyl-Threonine; Tyrosyl-Tryptophanyl-Phenylalanine; Tyrosyl-Tyrosine; Tyrosyl-Valyl-Methionine; Valyl-Arginyl-Glycine; Valyl-Histidyl-Asparagine; Valyl-Leucyl-Phenylalanine; Valyl-Lysyl-Tyrosine; Valyl-Phenylalanyl-Arginine; Valyl-Prolyl-Tryptophan; Valyl-Seryl-Arginine; Valyl-Tryptophanyl-Phenylalanine; Valyl-Tryptophanyl-Valine; Valyl-Valine; Tryptophanyl-Glycyl-Aspartate; Homovanillate; Sphingomyelin; Hexanoate (N-C6:0); L-Homocystine; Core 4; Core 5; Core 7; Core 8; Disialyl-T Antigen; F1Alpha; D-Galactosamine; GlcNac-Alpha-1,4-Core 1; GlcNac-Alpha-1,4-Core 2; Menaquinone-10; Menaquinone-11; Menaquinone-7; Menaquinone-9; De-Fuc Form Of Pa6 (Wo Peptide Linkage); Sialyl-Tn Antigen; Lipoamide; N-Acetyl-D-Galactosamine; N-Acetylneuraminate; Phosphocreatine; Cis-Aconitate; Phosphatidate; O-Methylhippurate; Phosphorylase-Limit Dextrin (Glycogenin-1,6{4[1,4-Glc], 4[1,4-Glc]}); 3Alpha,7Alpha-Dihydroxy-5Beta-Cholestanate; 3Alpha,7Alpha,12Alpha-Trihydroxy-5Beta-Cholestanoate; 5Beta-Cholestane-3Alpha,7Alpha,26-Triol; 7Alpha-Hydroxycholest-4-En-3-One; 7Alpha,12Alpha-Dihydroxycholest-4-En-3-One; 7-Ketolithocholate; 2-Oxobutanoate; D-Gluconate; Acetoacetate; Adenosine; 2-Oxoglutarate; L-Asparagine; L-Aspartate; Butyrate; L-Cysteinylglycine; Carbon Dioxide; Cytidine; 2-Deoxyadenosine; Deoxycytidine; Deoxyguanosine; Deoxyinosine; Deoxyuridine; Iron (Fe2+); Iron (Fe3+); Fumarate; D-Galactose; L-Glutamate; Glycine Betaine; Glycylleucine; Glycyl-Phenylalanine; Glycylproline; Proton.
Boundary reactions, extracellular, both ways: Water; L-Isoleucine; Inosine; Potassium; (S)-Lactate; L-Leucine; L-Lysine; (S)-Malate; L-Methionine; Sodium; Nitrite; Oxygen; Ornithine; Orthophosphate; Diphosphate; L-Proline; Riboflavin; L-Serine; Sulfate; Succinate; Thymidine; Urea; Uridine; L-Valine; (R)-Pantothenate; Glycine; L-Cysteine; L-Alanine; L-Histidine; L-Threonine; L-Glutamine; L-Phenylalanine; L-Tyrosine; L-Arginine; Formate; Nicotinate; Indole-3-Acetate; Ammonium; Acetate; N-Acetyl-D-Glucosamine; Citrate; Cytosine; 2-Deoxy-D-Ribose; Ethanolamine; Folate; D-Fructose; Galactitol; D-Glucarate; D-Glucuronate; Glycerol; Hypoxanthine; Maltose; Maltohexaose; Maltotriose; D-Mannose; Putrescine; D-Ribose; Spermidine; Thiamin; L-Tryptophan; Uracil; Xanthine; Aldehydo-D-Xylose; Pyridoxine; Pyridoxal; Pyridoxamine; 4-Hydroxybenzoate; (3,4-Dihydroxyphenyl)Acetate; Propionate; L-Arabinose; D-Glucosamine; Pyruvate; Trehalose; Biotin; Lactose; Adenine; Ethanol; Acetaldehyde; Sucrose; Protoheme; Menaquinone-8; Guanine; 4-Aminobutanoate; Taurine; Keto-Phenylpyruvate; Tyramine; 2-Hydroxyphenylacetate; Lanosterol; 3-Methoxy-4-Hydroxymandelate; Glyoxylate; 2-Methylbutyrylglycine; 3-Methylcrotonoylglycine; Isovalerylglycine; N-Acetyl-Tyrosine; Succinylacetone; Vanil-Lactate; N-Acetylvanilalanine; 2-Hydroxy-3-Methyl-Valerate; 2-Hydroxy-Isovalerate; 2-Methyl-3-Hydroxy-Butyrate; 2-Methyl-3-Hydroxy-Valerate; 3-Hydroxy-3-Methyl-Glutarate; 3-Methyl-Glutaconate; 3-Methyl-Glutarate; Propionyl-Glycine; Mevalonate-Lactone; Tiglyl Glycine; 3-Hydroxy-Glutarate; Glutaconate; 3-Hydroxyisovaleric Acid; 3-Hydroxy-Adipate; 3-Hydroxy-Sebacic Acid; 3-Hydoxy-Suberic Acid; 5-Hydroxyhexanoic Acid; 7-Hydroxy-Octanoate; Ethylmalonic Acid; Hexanoyl-Glycine; Methyl-Succinate; Suberyl-Glycine; 4-Hydroxy-Butyrate; 7Z,10Z-Hexadecadienoic Acid; (Z,Z,Z)-7,10,13-Hexadecatrienoic Acid; Trans-Delta-2-Heptadecanoic Acid; Trans,Cis,Cis-2,11,14-Eicosatrienoic Acid; 5,8,11,14,17-Eicosapentenoic Acid; Isobutyrylglycine; N-Acetyl-L-Cysteine; Agmatine; Trans-4-Coumarate; Succinic Semialdehyde; 15R-Hydroxy-5Z,8Z,11Z,13E,17Z-Eicosapentaenoic Acid; Ecgoninium Methyl Ester; 12 Hydroxy Arachidonic Acid; 18 Hydroxy Arachidonic Acid; Squalene; D-Ornithine; 5-Guanidino-2-Oxopentanoic Acid; Androst-4-Ene-3,17-Dione; 3Beta-Hydroxyandrost-5-En-17-One; 16Alpha-Hydroxydehydroepiandrosterone; 3Alpha-Hydroxy-5Beta-Androstan-17-One; 5Alpha-Androstane-3,17-Dione; 5Alpha-Androstane-3Alpha,17Beta-Diol; Estrone; 2-Hydroxyestrone; 2-Hydroxyestradiol; 2-Methoxyestrone; 2-Methoxyestradiol-17Beta; 21-Hydroxyallopregnanolone; 11-Deoxycortisol.
Boundary reactions, extracellular, both ways: 11-Deoxycorticosterone; Pregnenolone; Allopregnanolone; 17Alpha-Hydroxyprogesterone; 17Alpha-Hydroxypregnenolone; 5Alpha-Pregnane-3,20-Dione; Cholest-5-En-3Beta-Yl Hexadecanoate; Pregnenolone Sulfate; 17Alpha-Hydroxypregnenolone Sulfate; (24S)-24-Hydroxycholesterol; 27-Hydroxycholesterol; 25-Hydroxycholesterol; Desmosterol; Cholesterol Sulfate; 3-Iodo-L-Tyrosine; 3,5-Diiodo-L-Tyrosine; 13-Cis-Retinoate; 9-Cis-Retinoate; 2,5-Dihydroxybenzoate; 3,4-Dihydroxymandelate; Formyl-N-Acetyl-5-Methoxykynurenamine; Peroxynitrite; 18R-Hydroxy-5Z,8Z,11Z,14Z,16E-Eicosapentaenoic Acid; (+-)-5-Hydroxy-6E,8Z,11Z,14Z,17Z-Eicosapentaenoic Acid; 5,15-Dihydroxyeicosatetraenoic Acid; 15-Deoxy-Prostaglandin J2; 11-Dehydrothromboxane B2; 4-Hydroxy-2-Nonenal; Homocysteine Thiolactone; Gamma-L-Glutamyl-L-Cysteine; N(8)-Acetylspermidine; 5-Methoxytryptophol; Melatonin; 6-Hydroxymelatonin; Tryptamine; Picolinic Acid; N-Methylsalsolinol; (-)-Salsolinol; Coproporphyrin I; Uroporphyrin I; Coproporphyrin Iii; N(Tele)-Methylhistaminium; Porphobilinogen; Trimethylenediaminium; Methylammonium; (R)-Propane-1,2-Diol; S-Adenosylmethioninamine; L-Xylulose; D-Xylulose; Malonic Dialdehyde; Sphingosine; Trans-Hexadec-2-Enoyl Carnitine; Imidazol-4-Ylacetate; 5-Hydroxytryptophol; 5,10-Methylenetetrahydrofolate; Protoporphyrin; Ammonioacetone; Quinonoid Dihydrobiopterin; Sphinganine; N(1)-Acetylspermidine; Calcitriol; Pristanic Acid; 12,13-Hydroxyoctadec-9(Z)-Enoate; 9,10-Hydroxyoctadec-12(Z)-Enoate; D-Fructose 1,6-Bisphosphate; Cocaine; 5-Amino-2-Oxopentanoic Acid; D-Arginine; Intermediate Density Lipoprotein; Low Density Lipoprotein; High Density Lipoprotein; ApoB100; ApoC1; ApoC2; ApoC3; ApoE; Dopamine 4-O-Sulphate; Dopamine-4-O-Glucuronide; Dopamine-3-O-Glucuronide; 4-S-Glutathionyl-5,6-Dihydroxyindoline; 5-S-Cysteinyldopamine; 5-S-Glutathionyl-Dopamine; 6,7-Dihydroxy-1,2,3,4-Tetrahydroisoquinoline; 1,2-Dehydrosalsolinol; Gd3; D-Glucosyl-N-Acylsphingosine; Alpha-N-Acetylneuraminosyl-(2->3)-Beta-D-Galactosyl-(1->4)-Beta-D-Glucosylceramide; Cytidine-5'-Monophosphate-N-Acetyl-Beta-Neuraminate; GalNac-Beta1->4(Neuac-Alpha2->8Neuac2->3)Gal-Beta1->4Glc-Beta1->1'Cer; N-Acetylneuraminosyl-D-Galactosyl-N-Acetyl-D-Galactosaminyl-(N-Acetylneuraminosyl)-D-Galactosyl-D-Glucosylceramide Dianion; 3,4-Dihydroxyphenylethanol; ({[(mannosyl),(phosphoethanolaminyl)]-dimannosyl},{phosphoethanolaminyl})-mannosyl-glucosaminyl-acylphosphatidylinositol-Protein (M4B); D-Glucose; D-Sorbitol; 12-Dehydrocholic acid; 12-Oxodeoxycholic acid; 12oxo-3alpha,7alpha-Dihydroxy-5beta-cholan-24-oic acid; 3-Dehydrochenodeoxychollyc acid; 7oxo-3alpha-hydroxy-5beta-cholan-24-oic acid; 3-Dehydrocholic acid; 3oxo-7alpha,12alpha-Dihydroxy-5beta-cholan-24-oic acid; 3-dehydro-Deoxycholate; 3-dehydro-Lithocholate; 7-Dehydrochenodeoxycholic acid; 7oxo-3alpha-hydroxy-5beta-cholan-24-oic acid; 7-Dehydrocholic acid; 7-Oxodeoxycholic acid; 7oxo-3alpha,12alpha-Dihydroxy-5beta-cholan-24-oic acid; Cholic acid-24glucuronide, CA-24G; Cholic acid 3-sulfate; Chenodeoxycholic acid-24glucuronide, CDCA-24G; Chenodeoxycholic acid-3glucuronide, CDCA-3G; Coprostanol; Deoxycholic acid-24glucuronide, CDA-24G; Deoxycholic acid-3glucuronide, CDA-3G; Deoxycholic acid 3-sulfate; Glycocholic acid 3-sulfate; Glycochenodeoxycholic acid 3-sulfate; Glycodeoxycholic acid 3-sulfate; Glycoursodeoxycholic acid 3-sulfate; Hyocholic acid-24glucuronide, HCA-24G; Hyocholic acid-6glucuronide, HCA-6G; Hyodeoxycholic acid-24glucuronide, HDCA-24G; Hyodeoxycholic acid-6glucuronide, HDCA-6G; Hyocholic acid; gamma-Muricholate; Isochenodeoxycholic acid; 3beta,7alpha-Dihydroxy-5beta-cholanic acid; Isochenodeoxycholic acid; 3beta,7alpha,12alpha-Trihydroxy-5beta-cholanic acid; Lithocholic acid-24glucuronide, CDCA-24G; Lithocholic acid-3glucuronide, CDCA-3G; Lithocholic acid 3-sulfate; Taurocholic acid 3-sulfate; Taurochenodeoxycholic acid 3-sulfate; Taurodeoxycholic acid 3-sulfate; Taurohyocholic acid; N-(3alpha,6alpha,7alpha-Trihydroxy-5beta-cholan-24-oyl)taurine; Tauroursodeoxycholic acid 3-sulfate; Ursocholic acid; 3alpha,7beta,12alpha-Trihydroxy-5beta-cholan-24-oic acid; 3alpha,7beta,12alpha-Trihydroxy-5beta-cholanic acid; 7beta-Hydroxyisocholic acid; 7-Epicholic acid; Ursodeoxycholic acid 3-sulfate; 12-HT or M-VI, 12-hydroxy tacrolimus; 13,31-O-Didesmethyl-tacrolimus; 13-O-desmethyl tacrolimus, 13-DMT or M-I; 1,4-Dihydroxy-midazolam; 13,15-O-didesmethyl tacrolimus; 15, 31-O-Didesmethyl-tacrolimus; 15-DMT or M-III, 15-O-desmethyl tacrolimus; 1-hydroxy S-ibuprofen; 1-hydroxy S-ibuprofen-glucuronide; 1'-OH-midazolam-glucuronide; 1'-OH-midazolam; 2-hydroxy-atorvastatin-acid / ortho-hydroxy-atorvastatin acid; 2-hydroxy-atorvastatin-acyl-glucuronide; 2-hydroxy-atorvastatin-lactone / ortho-hydroxy-atorvastatin lactone; 2-hydroxy-atorvastatin-lactone-glucuronide; 2-hydroxy-R-ibuprofen; 2-hydroxy-S-ibuprofen; 2-hydroxy S-ibuprofen-glucuronide; 31-DMT or M-II, 31-O-desmethyl tacrolimus; 3'-alpha,5'beta-dihydroxy-pravastatin / 3'-alpha5'beta6'beta-trihydroxy pravastatin.
Boundary reactions, extracellular, both ways: 3',5'-dihydrodiol-simvastatin-lactone form; 3-hydroxy R-ibuprofen; 3-hydroxy S-ibuprofen; 3-hydroxy S-ibuprofen-glucuronide; 3''-hydroxy-lovastatin acid form; 3'-S-hydroxy-pravastatin; 3'-S-hydroxy-pravastatin-tetranor; 3'-hydroxy-simvastatin-acid form; 3-alpha-iso-pravastatin; 3-hydroxy-acetaminophen; 4-beta-OH-gliclazide; 4-hydroxy-atorvastatin-acid / para-hydroxy-atorvastatin acid; 4-hydroxy-atorvastatin-lactone / para-hydroxy-atorvastatin lactone; 4-OH-midazolam-glucuronide; 4-OH-midazolam; 3-keto-5,6,-dihydroxy-pravastatin; 5,6-epoxy-3-alpha-iso-pravastatin; 5-hydroxy-fluvastatin; 5-hydroxy-fluvastatin-glucuronide; 6-alpha-OH-gliclazide; 6-beta-OH-gliclazide; 6-beta-OH-gliclazide-glucuronide; 6'-beta-carboxy-simvastatin-acid form; 6-epipravastatin; 6'-beta-hydroxy-lovastatin lactone form; 6'-beta-hydroxy-methyl-simvastatin-acid form; 6'-beta-hydroxy simvastatin acid; 6'-exomethylene-lovastatin-acid form; 6'-exomethylene-lovastatin lactone form; 6-hydroxy-fluvastatin; 6-hydroxy-fluvastatin-glucuronide; 7-alpha-OH-gliclazide; 7-beta-OH-gliclazide; 7-beta-OH-gliclazide-glucuronide; 7-hydroxy-3-alpha-iso-pravastatin; acetaminophen/paracetamol; Acetaminophen glucuronide; acetaminophen-glutathione-conjugate; allopurinol; AM19 (cyclosporine); AM1A4N (cyclosporine); AM1Ac (cyclosporine); AM1A (cyclosporine); AM1AL (cyclosporine); AM1c4N9 (cyclosporine); AM1c9 (cyclosporine); AM1c (cyclosporine); AM1c-glucuronide (cyclosporine); AM1 (cyclosporine); AM4N9 (cyclosporine); AM4N (cyclosporine); AM9 (cyclosporine); atorvastatin-acid; atorvastatin-lactone; R-carboxy ibuprofen; S-carboxy ibuprofen; S-carboxy ibuprofen glucuronide; carboxy-gliclazide; cerivastatin; cerivastatin-M1; cerivastatin-M23; cerivastatin-M24; cyclosporine; cyclosporine-sulphate; cysteine-conjugate-acetaminophen; deoxy-fluvastatin-dinor; N-desisopropyl-fluvastatin; dehydro-gliclazide; desacyl dehydro-pravastatin; 31-O-Desmethyl,19-Hydroxy,37, 39-Epoxy-tacrolimus; fluvastatin; des-isopropyl-dihydro-fluvastatin-tetranor; des-isopropyl-dihydro-fluvastatin-tetranor-glucuronide; glucuronide-conjugate of 3-methoxy-acetaminophen; Gliclazide; glucuronide-thiomethyl-acetaminophen conjugate; ibuprofen-R; ibuprofen-S; ibuprofen acyl glucuronide; 3'-hydroxy-iso-delta-4',5'-hydroxy acid form of lovastatin; Losartan-E3174/ losartan-M6; Losartan; Losartan-N1-glucuronide; Losartan-M1; Losartan-M2; Losartan-M4 (glucuronide derivative); Losartan-M5; Losartan-N2-glucuronide / Losartan-M7; lovastatin lactone form; Midazolam; Midazolam-glucuronide; acetaminophen-mercapturate-conjugate/N-acetyl-cysteine-acetaminophen; Methyl-hydroxy-gliclazide; N-desmethyl-rosuvastatin; Nifedipine; acid metabolite of nifedipine; lactone form of nifedipine; Nitropyridine metabolite of nifedipine; hydroxy metabolite of nifedipine; oxypurinol; oxypurinol-1-riboside; oxypurinol-7-riboside; des-isoproylpropionic-acid-fluvastatin; pitavastatin; pitavastatin-lactone; pitavastatin-M3; pravastatin; pravastatin glucuronide; rosuvastatin; rosuvastatin-5S-lactone; sulphate-conjugate-3-methoxy-acetaminophen; simvastatin lactone form; simvastatin dihydroxy acid form; sulphate-conjugate of thiomethyl-acetaminophen; sulphate-conjugate-acetaminophen; Tacrolimus; taurine conjugate of S-ibuprofen; threo-isomer of fluvastain; trans-lactone-fluvastatin; Torasemide; Torasemide-M1; Torasemide-M3; Torasemide-M5; triol metabolite of pravastatin; thiomethyl-sulphoxide-acetaminophen-glucuronide; thiomethyl-sulphoxide-acetaminophen-sulphate; lovastatin-hydroxyacid form; pitavastatin-M13; Caproic Acid; 1-Alpha,25-Dihydroxyvitamin D2; 2-Arachidonoylglycerol; Tags-Chylomicron-Pool; 1,2-Diacylglycerol-Chylomicron-Pool; Fatty-Acid-Chylomicron-Pool; Monoacylglycerol-Chylomicron-Pool; 1,2-Diacylglycerol-VLDL-Pool; Fatty-Acid-VLDL-Pool; 1-Acylglycerol-VLDL-Pool; 10Z-Heptadecenoic Acid; 11Z,14Z-Eicosadienoic Acid; 11Z,14Z,17Z-Eicosatrienoic Acid; 13Z-Eicosenoic Acid; 13Z-Octadecenoic Acid; 13Z,16Z-Docosadienoic Acid; 7Z-Octadecenoic Acid; 7Z-Tetradecenoic Acid; 10Z,13Z,16Z,19Z-Docosatetraenoic Acid; 10Z,13Z,16Z-Docosatriynoic Acid; 12Z,15Z,18Z,21Z-Tetracosatetraenoic Acid; 13Z,16Z,19Z-Docosatrienoic Acid.
Boundary reactions, extracellular, both ways: 7Z-Hexadecenoic Acid; 8Z,11Z-Eicosadienoic Acid; 9Z-Eicosenoic Acid; 9Z-Heptadecenoic Acid; 11Z-Docosenoic Acid; Heneicosanoic Acid; 5Z,8Z,11Z-Eicosatrienoic Acid; Nonadecanoic Acid; 5Z-Tetradecenoic Acid; Tricosanoic Acid; Tridecanoic Acid; 17Z-Hexacosenoic Acid; Nefa-Blood-Pool-In; Nefa-Blood-Pool-Out; Nonanoic Acid; Smcfa-Blood-Pool; Heptylic Acid; Undecylic Acid; Valeric Acid; 5-L-Gamma-Glutamyl Amino Acid; Carbonic Acid; (Gal)1 (GalNAc)1 (GlcNAc)1 (Ser/Thr)1; (GlcNAc)7 (Man)3 (Asn)1; Deoxyinosine-5'-Triphosphate; Hydroxy Nifedipine; Maltoheptaose; Maltohexaose; Maltopentaose; Maltotetraose; Itaconic Acid; Adenosine-5'-Diphosphate-D-Mannose; D-Ribulose; D-Glucose 1,6-Bisphosphate; Hyodesoxycholic Acid; Glycodeoxycholic Acid; Retinyl Palmitate; Glycophosphatidylinositol (Gpi) Signal Sequence (C-Terminal Peptide); (Gal)4 (Glc)1 (GlcNAc)3 (LFuc)2 (Cer)1; V3(Neuac)2-Gb5Cer ((Gal)3 (GalNAc)1 (Glc)1 (Neu5Ac)2 (Cer)1); ((N-Acetyl-D-Glucosaminyl)5-(Alpha-D-Mannosyl)2-Beta-D-Mannosyl-Diacetylchitobiosyl)-L-Asparagine (Protein); 4 Hydroxy Retinoic Acid; 2-Keto-3-Deoxy-D-Glycero-D-Galactononic Acid; M3Gacpail Prot Heparan Sulfate; Dolichol, Human Liver Homolog; Calcium; Chloride; Zinc.
Boundary reactions, cytoplasm, both ways: L-Citrulline; 5(S)-Hydroperoxyeicosatetraenoic Acid; Band Membrane Protein (Universal, Erythrocyte --> 2.1,3,4.1); Fatty Acid 11-Cis-Retinol; 25-Hydroxyvitamin D2; Fatty Acid 9-Cis-Retinol; Chenodeoxycholate; Lithocholate; Taurolithocholate; Glycolithocholate; Ursodeoxycholate; Tauroursodeoxycholate; Glycoursodeoxycholate; Sulfoglycolithocholate; Sulfotaurolithocholate; Sulfochenodeoxycholate; Tyr-194 Of Apo-Glycogenin Protein (Primer For Glycogen Synthesis); (+)-Alpha-Tocopherol; Biotin; Cervonyl Coenzyme A; Choline; Cholate; Coenzyme A; Cervonic Acid, C22:6 N-3; Glycochenodeoxycholate; 13-Docosenoyl Coenzyme A; Flavin Adenine Dinucleotide Oxidized; Iron (Fe3+); Glycocholate; Glycogen, Structure 2 (Glycogenin-1,6-{7[1,4-Glc], 4[1,4-Glc]}); Hexadecanoate (N-C16:0); Linoleate; Linoleic Coenzyme A; Alpha-Linolenoyl Coenzyme A; Gamma-Linolenoyl Coenzyme A; Nicotinamide Adenine Dinucleotide; Nicotinamide Adenine Dinucleotide Phosphate; Octadecenoyl Coenzyme A (N-C18:1 Coenzyme A); Phylloquinone; Palmitoyl Coenzyme A (N-C16:0 Coenzyme A); Pyridoxamine; Pyridoxal; Pyridoxine; Fatty Acid Retinol; Retinol; Stearoyl Coenzyme A (N-C18:0 Coenzyme A); Triglyceride; Taurocholic acid; Taurochenodeoxycholate; Taurodeoxycholic Acid; 5,6,7,8-Tetrahydrofolate; Thiamine Diphosphate; Thiamine-Triphosphate; Timnodonic Acid C20:5, N-3; Eicosa-5,8,11,14,17-All-Cis-Pentaenoyl Coenzyme A; Calciol; 3Alpha,7Alpha-Dihydroxy-5Beta-Cholestanate; 3Alpha,7Alpha,12Alpha-Trihydroxy-5Beta-Cholestanoate; 5Beta-Cholestane-3Alpha,7Alpha,26-Triol; 7Alpha-Hydroxycholest-4-En-3-One; 7Alpha,12Alpha-Dihydroxycholest-4-En-3-One; 7-Ketolithocholate; Deoxycholate; 5Beta-Cholestane-3Alpha,7Alpha,12Alpha,24S,25-Pentol; 3,4-Dihydroxyphenylacetaldehyde; L-Histidine; L-Isoleucine; L-Leucine; L-Lysine; L-Methionine; L-Phenylalanine; L-Threonine; L-Tryptophan; L-Valine; L-Alanine; L-Arginine; L-Asparagine; L-Aspartate; L-Cysteine; L-Glutamine; L-Glutamate; L-Proline; L-Serine; L-Tyrosine; Glycine.
Boundary reactions, endoplasmic_reticulum, both ways: Glycophosphatidylinositol (Gpi)-Anchored Protein Precursor; Protein-Linked Serine Residue (Glycosaminoglycan Attachment Site).
Boundary reactions, peroxisome, leaves the system: Sodium; 15S-Hydroperoxyeicosatetraenoate.
Boundary reactions, lysosome, both ways: 4-Aminobutanoate.